One subsystem of Model Exported from COBRA Toolbox (emilpaulitz/PCM), a genome-scale metabolic model of an organism or community that the file does not name: 41 reactions and 21 genes.

reaction | equation | compartment | EC | gene rule | PMID
Pyr kinase | Adenosine 5-diphosphate + Phosphoenolpyruvate + H+, proton + 0.00453548 prot_G00031 + 0.00474052 prot_G00832 -> Adenosine 5-triphosphate + Pyruvate | chloroplast | 2.7.1.40 | ATIshikawa_1G39110 and ATIshikawa_3G32120 | -
Ru5P kinase | Adenosine 5-triphosphate + Ribulose 5-phosphate + 0.0168559 prot_G00314 -> Adenosine 5-diphosphate + H+, proton + Ribulose 1,5-bisphosphate | chloroplast | 2.7.1.19 | ATIshikawa_1G38720 | -
Pyr kinase | Adenosine 5-diphosphate + Phosphoenolpyruvate + H+, proton + 0.00474052 prot_G00832 + 0.00459929 prot_G01427 -> Adenosine 5-triphosphate + Pyruvate | chloroplast | 2.7.1.40 | ATIshikawa_3G32120 and ATIshikawa_5G51570 | -
D-Fructose 6-phosphate:D-glyceraldehyde-3-phosphate glycolaldehyde transferase (reversible) | 2 H+, proton + Xylulose 5-phosphate + Erythrose 4-phosphate + 0.173307 prot_G00529 -> D-Fructose 6-phosphate + Glyceraldehyde 3-phosphate | chloroplast | 2.2.1.1 | ATIshikawa_2G44460 | -
D-Fructose 6-phosphate:D-glyceraldehyde-3-phosphate glycolaldehyde transferase | D-Fructose 6-phosphate + Glyceraldehyde 3-phosphate + 0.173307 prot_G00529 -> 2 H+, proton + Xylulose 5-phosphate + Erythrose 4-phosphate | chloroplast | 2.2.1.1 | ATIshikawa_2G44460 | -
D-Fructose 6-phosphate:D-glyceraldehyde-3-phosphate glycolaldehyde transferase (reversible) | 2 H+, proton + Xylulose 5-phosphate + Erythrose 4-phosphate + 0.173266 prot_G00751 -> D-Fructose 6-phosphate + Glyceraldehyde 3-phosphate | chloroplast | 2.2.1.1 | ATIshikawa_3G55630 | -
D-Fructose 6-phosphate:D-glyceraldehyde-3-phosphate glycolaldehyde transferase | D-Fructose 6-phosphate + Glyceraldehyde 3-phosphate + 0.173266 prot_G00751 -> 2 H+, proton + Xylulose 5-phosphate + Erythrose 4-phosphate | chloroplast | 2.2.1.1 | ATIshikawa_3G55630 | -
sedoheptulose-7-phosphate:D-glyceraldehyde-3-phosphate glyceronetransferase | 2 H+, proton + Glyceraldehyde 3-phosphate + Sedoheptulose 7-phosphate + 0.850897 prot_G01299 -> D-Fructose 6-phosphate + Erythrose 4-phosphate | chloroplast | 2.2.1.2 | ATIshikawa_5G21160 | -
sedoheptulose-7-phosphate:D-glyceraldehyde-3-phosphate glyceronetransferase (reversible) | D-Fructose 6-phosphate + Erythrose 4-phosphate + 0.496039 prot_G01299 -> 2 H+, proton + Glyceraldehyde 3-phosphate + Sedoheptulose 7-phosphate | chloroplast | 2.2.1.2 | ATIshikawa_5G21160 | -
D-Ribulose-5-phosphate 3-epimerase (reversible) | Xylulose 5-phosphate + 0.000975235 prot_G01194 -> Ribulose 5-phosphate | chloroplast | 5.1.3.1 | ATIshikawa_5G59800 | -
D-Ribulose-5-phosphate 3-epimerase | Ribulose 5-phosphate + 0.000975235 prot_G01194 -> Xylulose 5-phosphate | chloroplast | 5.1.3.1 | ATIshikawa_5G59800 | -
RuBisCO | H2O, water + Ribulose 1,5-bisphosphate + CO2, carbon dioxide + 1.14905 prot_G00201 + 2.51619 prot_G01541 -> 2 H+, proton + 2 3-Phosphoglycerate + rubisco carboxylation/oxygenation constraint | chloroplast | 4.1.1.39 | ATIshikawa_CG10370 and ATIshikawa_1G59860 | -
D-phosphoglycerate 2,3-phosphomutase (reversible) | 3-Phosphoglycerate + 0.0163716 prot_G00325 -> 2-Phosphoglycerate | chloroplast | 5.4.2.11, 5.4.2.12 | ATIshikawa_1G30610 | -
2-phospho-D-glycerate hydro-lyase (phosphoenolpyruvate-forming) | 2-Phosphoglycerate + 0.0516727 prot_G00386 -> H2O, water + Phosphoenolpyruvate | chloroplast | 4.2.1.11 | ATIshikawa_1G66320 | -
2-phospho-D-glycerate hydro-lyase (phosphoenolpyruvate-forming) (reversible) | H2O, water + Phosphoenolpyruvate + 0.348832 prot_G00386 -> 2-Phosphoglycerate | chloroplast | 4.2.1.11 | ATIshikawa_1G66320 | -
D-phosphoglycerate 2,3-phosphomutase | 2-Phosphoglycerate + 0.00271155 prot_G00325 -> 3-Phosphoglycerate | chloroplast | 5.4.2.11, 5.4.2.12 | ATIshikawa_1G30610 | -
D-phosphoglycerate 2,3-phosphomutase (reversible) | 3-Phosphoglycerate + 0.016358 prot_G00001 -> 2-Phosphoglycerate | chloroplast | 5.4.2.11, 5.4.2.12 | ATIshikawa_1G70070 | -
D-phosphoglycerate 2,3-phosphomutase | 2-Phosphoglycerate + 0.00270929 prot_G00001 -> 3-Phosphoglycerate | chloroplast | 5.4.2.11, 5.4.2.12 | ATIshikawa_1G70070 | -
RuBisCO | H2O, water + Ribulose 1,5-bisphosphate + CO2, carbon dioxide + 1.15339 prot_G01414 + 3.0458 prot_G01635 -> 2 H+, proton + 2 3-Phosphoglycerate + rubisco carboxylation/oxygenation constraint | chloroplast | 4.1.1.39 | ATIshikawa_CG10610 and ATIshikawa_5G37810 | -
RuBisCO | H2O, water + Ribulose 1,5-bisphosphate + CO2, carbon dioxide + 1.15461 prot_G01517 + 3.0458 prot_G01635 -> 2 H+, proton + 2 3-Phosphoglycerate + rubisco carboxylation/oxygenation constraint | chloroplast | 4.1.1.39 | ATIshikawa_CG10610 and ATIshikawa_5G37820 | -
RuBisCO | H2O, water + Ribulose 1,5-bisphosphate + CO2, carbon dioxide + 1.15224 prot_G01495 + 3.0458 prot_G01635 -> 2 H+, proton + 2 3-Phosphoglycerate + rubisco carboxylation/oxygenation constraint | chloroplast | 4.1.1.39 | ATIshikawa_CG10610 and ATIshikawa_5G37830 | -
RuBisCO | H2O, water + Ribulose 1,5-bisphosphate + CO2, carbon dioxide + 1.15339 prot_G01414 + 3.0458 prot_G01644 -> 2 H+, proton + 2 3-Phosphoglycerate + rubisco carboxylation/oxygenation constraint | chloroplast | 4.1.1.39 | ATIshikawa_CG10740 and ATIshikawa_5G37810 | -
RuBisCO | H2O, water + Ribulose 1,5-bisphosphate + CO2, carbon dioxide + 1.15461 prot_G01517 + 3.0458 prot_G01644 -> 2 H+, proton + 2 3-Phosphoglycerate + rubisco carboxylation/oxygenation constraint | chloroplast | 4.1.1.39 | ATIshikawa_CG10740 and ATIshikawa_5G37820 | -
RuBisCO | H2O, water + Ribulose 1,5-bisphosphate + CO2, carbon dioxide + 1.15224 prot_G01495 + 3.0458 prot_G01644 -> 2 H+, proton + 2 3-Phosphoglycerate + rubisco carboxylation/oxygenation constraint | chloroplast | 4.1.1.39 | ATIshikawa_CG10740 and ATIshikawa_5G37830 | -
RuBisCO | H2O, water + Ribulose 1,5-bisphosphate + CO2, carbon dioxide + 1.15339 prot_G01414 + 3.0458 prot_G01670 -> 2 H+, proton + 2 3-Phosphoglycerate + rubisco carboxylation/oxygenation constraint | chloroplast | 4.1.1.39 | ATIshikawa_CG10890 and ATIshikawa_5G37810 | -
RuBisCO | H2O, water + Ribulose 1,5-bisphosphate + CO2, carbon dioxide + 1.15461 prot_G01517 + 3.0458 prot_G01670 -> 2 H+, proton + 2 3-Phosphoglycerate + rubisco carboxylation/oxygenation constraint | chloroplast | 4.1.1.39 | ATIshikawa_CG10890 and ATIshikawa_5G37820 | -
RuBisCO | H2O, water + Ribulose 1,5-bisphosphate + CO2, carbon dioxide + 1.15224 prot_G01495 + 3.0458 prot_G01670 -> 2 H+, proton + 2 3-Phosphoglycerate + rubisco carboxylation/oxygenation constraint | chloroplast | 4.1.1.39 | ATIshikawa_CG10890 and ATIshikawa_5G37830 | -
RuBisCO | H2O, water + Ribulose 1,5-bisphosphate + CO2, carbon dioxide + 1.15339 prot_G01414 + 3.0458 prot_G01538 -> 2 H+, proton + 2 3-Phosphoglycerate + rubisco carboxylation/oxygenation constraint | chloroplast | 4.1.1.39 | ATIshikawa_CG11010 and ATIshikawa_5G37810 | -
RuBisCO | H2O, water + Ribulose 1,5-bisphosphate + CO2, carbon dioxide + 1.14905 prot_G00201 + 3.0458 prot_G01635 -> 2 H+, proton + 2 3-Phosphoglycerate + rubisco carboxylation/oxygenation constraint | chloroplast | 4.1.1.39 | ATIshikawa_CG10610 and ATIshikawa_1G59860 | -
RuBisCO | H2O, water + Ribulose 1,5-bisphosphate + CO2, carbon dioxide + 1.15461 prot_G01517 + 3.0458 prot_G01538 -> 2 H+, proton + 2 3-Phosphoglycerate + rubisco carboxylation/oxygenation constraint | chloroplast | 4.1.1.39 | ATIshikawa_CG11010 and ATIshikawa_5G37820 | -
RuBisCO | H2O, water + Ribulose 1,5-bisphosphate + CO2, carbon dioxide + 1.15224 prot_G01495 + 3.0458 prot_G01538 -> 2 H+, proton + 2 3-Phosphoglycerate + rubisco carboxylation/oxygenation constraint | chloroplast | 4.1.1.39 | ATIshikawa_CG11010 and ATIshikawa_5G37830 | -
RuBisCO | H2O, water + Ribulose 1,5-bisphosphate + CO2, carbon dioxide + 1.15339 prot_G01414 + 3.0458 prot_G01608 -> 2 H+, proton + 2 3-Phosphoglycerate + rubisco carboxylation/oxygenation constraint | chloroplast | 4.1.1.39 | ATIshikawa_CG11120 and ATIshikawa_5G37810 | -
RuBisCO | H2O, water + Ribulose 1,5-bisphosphate + CO2, carbon dioxide + 1.15461 prot_G01517 + 3.0458 prot_G01608 -> 2 H+, proton + 2 3-Phosphoglycerate + rubisco carboxylation/oxygenation constraint | chloroplast | 4.1.1.39 | ATIshikawa_CG11120 and ATIshikawa_5G37820 | -
RuBisCO | H2O, water + Ribulose 1,5-bisphosphate + CO2, carbon dioxide + 1.15224 prot_G01495 + 3.0458 prot_G01608 -> 2 H+, proton + 2 3-Phosphoglycerate + rubisco carboxylation/oxygenation constraint | chloroplast | 4.1.1.39 | ATIshikawa_CG11120 and ATIshikawa_5G37830 | -
RuBisCO | H2O, water + Ribulose 1,5-bisphosphate + CO2, carbon dioxide + 1.14905 prot_G00201 + 3.0458 prot_G01644 -> 2 H+, proton + 2 3-Phosphoglycerate + rubisco carboxylation/oxygenation constraint | chloroplast | 4.1.1.39 | ATIshikawa_CG10740 and ATIshikawa_1G59860 | -
RuBisCO | H2O, water + Ribulose 1,5-bisphosphate + CO2, carbon dioxide + 1.14905 prot_G00201 + 3.0458 prot_G01670 -> 2 H+, proton + 2 3-Phosphoglycerate + rubisco carboxylation/oxygenation constraint | chloroplast | 4.1.1.39 | ATIshikawa_CG10890 and ATIshikawa_1G59860 | -
RuBisCO | H2O, water + Ribulose 1,5-bisphosphate + CO2, carbon dioxide + 1.14905 prot_G00201 + 3.0458 prot_G01538 -> 2 H+, proton + 2 3-Phosphoglycerate + rubisco carboxylation/oxygenation constraint | chloroplast | 4.1.1.39 | ATIshikawa_CG11010 and ATIshikawa_1G59860 | -
RuBisCO | H2O, water + Ribulose 1,5-bisphosphate + CO2, carbon dioxide + 1.14905 prot_G00201 + 3.0458 prot_G01608 -> 2 H+, proton + 2 3-Phosphoglycerate + rubisco carboxylation/oxygenation constraint | chloroplast | 4.1.1.39 | ATIshikawa_CG11120 and ATIshikawa_1G59860 | -
RuBisCO | H2O, water + Ribulose 1,5-bisphosphate + CO2, carbon dioxide + 1.15339 prot_G01414 + 2.51619 prot_G01541 -> 2 H+, proton + 2 3-Phosphoglycerate + rubisco carboxylation/oxygenation constraint | chloroplast | 4.1.1.39 | ATIshikawa_CG10370 and ATIshikawa_5G37810 | -
RuBisCO | H2O, water + Ribulose 1,5-bisphosphate + CO2, carbon dioxide + 1.15461 prot_G01517 + 2.51619 prot_G01541 -> 2 H+, proton + 2 3-Phosphoglycerate + rubisco carboxylation/oxygenation constraint | chloroplast | 4.1.1.39 | ATIshikawa_CG10370 and ATIshikawa_5G37820 | -
RuBisCO | H2O, water + Ribulose 1,5-bisphosphate + CO2, carbon dioxide + 1.15224 prot_G01495 + 2.51619 prot_G01541 -> 2 H+, proton + 2 3-Phosphoglycerate + rubisco carboxylation/oxygenation constraint | chloroplast | 4.1.1.39 | ATIshikawa_CG10370 and ATIshikawa_5G37830 | -

Genes: ATIshikawa_1G39110, ATIshikawa_3G32120, ATIshikawa_5G51570, ATIshikawa_1G66320, ATIshikawa_2G44460, ATIshikawa_3G55630, ATIshikawa_1G30610, ATIshikawa_1G70070, ATIshikawa_5G59800, ATIshikawa_5G21160, ATIshikawa_CG10370, ATIshikawa_1G59860, ATIshikawa_CG10610, ATIshikawa_5G37810, ATIshikawa_5G37820, ATIshikawa_5G37830, ATIshikawa_CG10740, ATIshikawa_CG10890, ATIshikawa_CG11010, ATIshikawa_CG11120, ATIshikawa_1G38720

Subsystem: MetaCyc:Rubisco shunt